658665.0 (lanl/friendlyNets): Pentose and glucuronate interconversions
Organism: Dorea sp. D27
10 reactions and 23 genes.
The model file names no subsystems; reactions are grouped by the subsystem or pathway that their identifiers have in BiGG, VMH, KEGG or MetaCyc, so a group may be only a fragment of its pathway.

reaction | equation | compartment | EC | gene rule | PMID
Xylitol:NAD+ 2-oxidoreductase (D-xylulose-forming) | Xylitol + NAD <-> D-Lyxulose + NADH + H+ | cytosol | 1.1.1.9 | WP_049728830.1 or WP_049728785.1 | -
ATP:D-xylulose 5-phosphotransferase | ATP + D-Lyxulose -> D-Xylulose5-phosphate + ADP + H+ | cytosol | 2.7.1.17 | WP_049728589.1 or WP_049728648.1 or WP_049728901.1 or WP_049729273.1 or WP_242847377.1 or WP_049728862.1 or WP_049728905.1 or WP_049729567.1 or WP_049728365.1 or WP_049728913.1 or WP_049728664.1 or WP_049729429.1 or WP_049728891.1 or WP_049728822.1 | -
L-ribulose-5-phosphate 4-epimerase | L-ribulose-5-phosphate <-> D-Xylulose5-phosphate | cytosol | 5.1.3.4 | WP_049728643.1 | -
ATP:D-ribulose 5-phosphotransferase | D-Ribulose + ATP -> D-Ribulose5-phosphate + ADP + H+ | cytosol | 2.7.1.16, 2.7.1.47 | WP_049728743.1 | -
2-Dehydro-3-deoxy-D-gluconate:NAD+ 5-oxidoreductase | 2-keto-3-deoxygluconate + NAD <-> 2,5-Diketo-3-deoxy-D-gluconate + NADH + H+ | cytosol | 1.1.1.125, 1.1.1.127 | WP_049727352.1 | -
ATP:L-xylulose 1-phosphotransferase | L-Lyxulose + ATP -> L-Xylulose 1-phosphate + ADP + H+ | cytosol | 2.7.1.5 | WP_049728898.1 | -
L-Arabitol:NADP+ 1-oxidoreductase | L-Lyxitol + NADP <-> NADPH + H+ + L-Arabinose | cytosol | 1.1.1.21 | WP_049727709.1 | -
L-Arabinose aldose-ketose-isomerase | L-Arabinose <-> L-Ribulose | cytosol | 5.3.1.4 | WP_049728744.1 | -
ATP:L-ribulose 5-phosphotransferase | ATP + L-Ribulose -> ADP + H+ + L-ribulose-5-phosphate | cytosol | 2.7.1.16 | WP_049728743.1 | -
L-ribulose-5-phosphate 3-epimerase | L-ribulose-5-phosphate <-> L-Xylulose 5-phosphate | cytosol | 5.-.-.-, 5.1.3.1, 5.1.3.22 | WP_049728647.1 | -

Genes: WP_049728830.1, WP_049728785.1, WP_049728589.1, WP_049728648.1, WP_049728901.1, WP_049729273.1, WP_242847377.1, WP_049728862.1, WP_049728905.1, WP_049729567.1, WP_049728365.1, WP_049728913.1, WP_049728664.1, WP_049729429.1, WP_049728891.1, WP_049728822.1, WP_049728643.1, WP_049728743.1, WP_049728744.1, WP_049727352.1, WP_049728898.1, WP_049728647.1, WP_049727709.1